KBase model GCF_000017405.1: Inorganic Ion Transport and Metabolism
Organism: Brucella anthropi ATCC 49188
9 reactions and 25 genes.
The model file names no subsystems; reactions are grouped by the subsystem or pathway that their identifiers have in BiGG, VMH, KEGG or MetaCyc, so a group may be only a fragment of its pathway.

1. nitrite transport in via proton symport, reversible
   H+ [extracellular space] + Nitrite [extracellular space] <-> H+ [cytosol] + Nitrite [cytosol]
   Genes: OANT_RS17425

2. Cadmium-translocating P-type ATPase, EC 3.6.3.3, 3.6.3.46, 3.A.3.-.-
   H2O [cytosol] + ATP [cytosol] + Cd2+ [cytosol] -> ADP [cytosol] + Phosphate [cytosol] + H+ [cytosol] + Cd2+ [extracellular space]
   Genes: OANT_RS01520 and OANT_RS23790 and OANT_RS24455 and OANT_RS16605 and OANT_RS04770 and OANT_RS16770 and OANT_RS16725

3. phosphate-transporting ATPase, EC 3.6.3.27, 3.A.1.7.-, 7.3.2.1
   H2O [cytosol] + ATP [cytosol] + Phosphate [extracellular space] <-> ADP [cytosol] + 2 Phosphate [cytosol] + H+ [cytosol]
   Genes: OANT_RS03970 and OANT_RS03975 and OANT_RS03980 and OANT_RS03985

4. zinc transport via ABC system, EC 3.A.1.15.-, 7.2.2.s
   H2O [cytosol] + ATP [cytosol] + Zn2+ [extracellular space] -> ADP [cytosol] + Phosphate [cytosol] + Zn2+ [cytosol] + H+ [cytosol]
   Genes: OANT_RS21550 and OANT_RS21555 and OANT_RS21560

5. K(+)-importing ATPase, EC 3.6.3.10, 3.6.3.12, 7.2.2.d
   H2O [cytosol] + ATP [cytosol] + K+ [extracellular space] -> ADP [cytosol] + Phosphate [cytosol] + H+ [cytosol] + K+ [cytosol]
   Genes: OANT_RS19510 or OANT_RS19505 or OANT_RS19515

6. sulfate-transporting ATPase, EC 3.6.3.25
   H2O [cytosol] + ATP [cytosol] + Sulfate [extracellular space] -> ADP [cytosol] + Phosphate [cytosol] + Sulfate [cytosol] + H+ [cytosol]
   Genes: OANT_RS00625 and OANT_RS00615 and OANT_RS09650 and OANT_RS09655 and OANT_RS00610 and OANT_RS00620 and OANT_RS09645

7. ATP phosphohydrolase (ferric-ion-transporting), EC 3.6.3.30, 7.2.2.e
   H2O [cytosol] + ATP [cytosol] + fe3 [extracellular space] -> ADP [cytosol] + Phosphate [cytosol] + H+ [cytosol] + fe3 [cytosol]

8. Mercury (Hg+2) ABC transporter
   H2O [cytosol] + ATP [cytosol] + Hg2+ [cytosol] -> ADP [cytosol] + Phosphate [cytosol] + H+ [cytosol] + Hg2+ [extracellular space]
   Genes: OANT_RS01520 and OANT_RS23790 and OANT_RS24455 and OANT_RS16605 and OANT_RS04770 and OANT_RS16770 and OANT_RS16725

9. thiosulfate transport via ABC system, EC 3.6.3.25, 7.3.2.d
   H2O [cytosol] + ATP [cytosol] + H2S2O3 [extracellular space] -> ADP [cytosol] + Phosphate [cytosol] + H+ [cytosol] + H2S2O3 [cytosol]
   Genes: (OANT_RS00610 and OANT_RS09645) or OANT_RS00625